Selenocompound metabolism in Sorangium cellulosum (strain So ce56)
Subsystem of Path2Models BMID000000140985, a genome-scale metabolic model of Sorangium cellulosum (strain So ce56). It holds 9 reactions and 12 genes.
The model assigns no subsystems; reactions are grouped by the KEGG pathway of their KEGG reaction, so a group may be only a fragment of its pathway. Arrows are two-way because the pipeline did not curate directions.

- 2 H(+) + 3 H2O + 3 NADP(+) + hydrogen selenide ⇌ 5 H(+) + selenous acid + 3 NADPH in the intracellular. Hydrogen selenide:NADP+ oxidoreductase (EC 1.8.1.2, 1.8.1.9), encoded by sce7636. KEGG R03596.
- H(+) + L-alanine zwitterion + an oxidized electron acceptor + hydrogen selenide ⇌ AH2 + L-selenocysteine zwitterion in the intracellular. L-selenocysteine selenide-lyase (L-alanine-forming) (EC 4.4.1.16), encoded by sce4643. KEGG R03599.
- H(+) + O-phosphonato-L-homoserine(2-) + L-selenocysteine zwitterion ⇌ H(+) + L-selenocystathionine + phosphate in the intracellular. O-phosphorylhomoserine:selenocysteine Se-(3-amino-3-carboxypropyl)transferase (EC 2.5.1.-, 2.5.1.48), encoded by sce6169 or sce7598. KEGG R04944.
- H(+) + L-selenocystathionine + succinate(2-) ⇌ L-selenocysteine zwitterion + O-succinyl-L-homoserinate(1-) in the intracellular. O4-succinyl-L-homoserine:L-selenocysteine Se-(3-amino-3-carboxypropyl)transferase (EC 2.5.1.48), encoded by sce6169 or sce7598. KEGG R04946.
- 2 H(+) + selenic acid + ATP ⇌ 2 H(+) + diphosphate(3-) + adenosine 5'-phosphoselenate in the intracellular. ATP:selenate adenylyltransferase (EC 2.7.7.4), encoded by sce0740 or sce5751. KEGG R04929.
- diphosphate(3-) + AMP + Sem-tRNA(Met) ⇌ L-selenomethionine + ATP + tRNA(Met) in the intracellular. Selenomethionine:tRNAMet ligase (AMP-forming) (EC 6.1.1.10), encoded by sce0127 or sce7883 or sce8081 or sce8230. KEGG R04773.
- 5 H(+) + L-selenomethionine + tetrahydropteroyltri-L-glutamate(4-) ⇌ 5 H(+) + selenohomocysteine + 5-methyltetrahydropteroyltri-L-glutamate(4-) in the intracellular. 5-methyltetrahydropteroyltri-L-glutamate:L-selenohomocysteine Se-methyltransferase (EC 2.1.1.13, 2.1.1.14), encoded by sce5871 or sce7733. KEGG R09365.
- H2O + Se-methyl-L-selenocysteine zwitterion ⇌ NH4(+) + pyruvate + methylselenol in the intracellular. Se-methyl-L-selenocysteine methaneselenol-lyase (deaminating; pyruvate-forming) (EC 4.4.1.16), encoded by sce4643. KEGG R09366.
- 2 H2O + 2 NADP(+) + methylselenol ⇌ 2 H(+) + Methylselenic acid + 2 NADPH in the intracellular. methaneselenol:NADP+ oxidoreductase (EC 1.8.1.9), encoded by sce7636. KEGG R09372.